One subsystem of B_longum_NCC2705 (cumbof/muODE), a genome-scale metabolic model of an organism or community that the file does not name: 6 reactions and 6 genes.

reaction | equation | compartment | EC | gene rule | PMID
L-cystathionine cysteine-lyase (deaminating; 2-oxobutanoate-forming) | H2O + Cystathionine → NH3 + 2-Oxobutyrate + L-Cysteine | cytosol | 4.4.1.1 | NC_004307_2_1582 or NC_004307_2_625 or NC_004307_2_79 or NC_004307_2_851 | -
L-Cysteine hydrogen-sulfide-lyase (deaminating; pyruvate-forming) | H2O + L-Cysteine → Pyruvate + H+ + NH3 + H2S | cytosol | 4.4.1.13 | NC_004307_2_1524 or NC_004307_2_1582 or NC_004307_2_1794 or NC_004307_2_625 or NC_004307_2_79 or NC_004307_2_851 | -
L-Cystine L-Cysteine-lyase (deaminating) | H2O + L-Cystine ⇌ Pyruvate + NH3 + Thiocysteine | cytosol | 4.4.1.13 | NC_004307_2_1524 or NC_004307_2_1582 or NC_004307_2_1794 or NC_004307_2_625 or NC_004307_2_79 or NC_004307_2_851 | -
Selenomethionine methanethiol-lyase (deaminating) | H2O + Selenomethionine ⇌ NH3 + 2-Oxobutyrate + Methaneselenol | cytosol | 4.4.1.1 | NC_004307_2_1582 or NC_004307_2_625 or NC_004307_2_79 or NC_004307_2_851 | -
Selenocystathionine Lysteine-lyase (deaminating) | H2O + Selenocystathionine ⇌ NH3 + 2-Oxobutyrate + Selenocysteine | cytosol | 4.4.1.1 | NC_004307_2_1582 or NC_004307_2_625 or NC_004307_2_79 or NC_004307_2_851 | -
2-Aminobut-2-enoate aminohydrolase (spontaneous) | H2O + 2-Aminobut-2-enoate → NH3 + 2-Oxobutyrate | cytosol | 4.4.1.1 | NC_004307_2_1582 or NC_004307_2_625 or NC_004307_2_79 or NC_004307_2_851 | -

Subsystem: L-cysteine biosynthesis III (from L-homocysteine)